AGORA2 Enterococcus faecalis UAA903: Glycolysis/gluconeogenesis
Organism: Enterococcus faecalis UAA903
30 reactions and 35 genes.

1. 6-phospho-beta-glucosidase (6PHBG), EC 3.2.1.86
   H2O + Salicin 6-phosphate => 2-(Hydroxymethyl)phenol + D-Glucose 6-phosphate  (cytosol)
   Genes: SCK_RS04895 or SCK_RS10300 or SCK_RS09480 or SCK_RS04800 or SCK_RS14150 or SCK_RS04805 or SCK_RS10905

2. alpha-D-Glucose 6-phosphate ketol-isomerase (G6PI), EC 5.3.1.9
   D-Glucose 6-phosphate <=> beta-D-glucose 6-phosphate  (cytosol)
   Genes: SCK_RS10330

3. beta-D-Glucose 6-phosphate ketol-isomerase (G6PI3), EC 5.3.1.9
   beta-D-glucose 6-phosphate <=> D-Fructose 6-phosphate  (cytosol)
   Genes: SCK_RS10330

4. Phosphofructokinase (PFK), EC 2.7.1.11
   ATP + D-Fructose 6-phosphate => ADP + D-Fructose 1,6-bisphosphate + H+  (cytosol)
   Genes: 1157372.3.894_22.peg

5. Fructose-Bisphosphate Aldolase (FBA), EC 4.1.2.13
   D-Fructose 1,6-bisphosphate <=> Dihydroxyacetone phosphate + Glyceraldehyde 3-phosphate  (cytosol)
   Genes: 1157372.3.1142_5.peg

6. Triose-Phosphate Isomerase (TPI), EC 5.3.1.1
   Dihydroxyacetone phosphate <=> Glyceraldehyde 3-phosphate  (cytosol)
   Genes: 1157372.3.1792_45.peg

7. Glyceraldehyde-3-Phosphate Dehydrogenase (GAPD), EC 1.2.1.12, 1.2.1.59
   Glyceraldehyde 3-phosphate + NAD+ + phosphate <=> 3-Phospho-D-glyceroyl phosphate + H+ + NADH  (cytosol)

8. Phosphoglycerate Kinase (PGK), EC 2.7.2.3
   3-Phospho-D-glycerate + ATP <=> 3-Phospho-D-glyceroyl phosphate + ADP  (cytosol)
   Genes: 1157372.3.1793_30.peg

9. Fructose-Bisphosphatase (FBP), EC 3.1.3.11
   D-Fructose 1,6-bisphosphate + H2O => D-Fructose 6-phosphate + phosphate  (cytosol)
   Genes: 1157372.3.1401_9.peg

10. Glucose-6-Phosphate Isomerase (PGI), EC 5.3.1.9
   D-Glucose 6-phosphate <=> D-Fructose 6-phosphate  (cytosol)
   Genes: 1157372.3.1387_27.peg

11. phosphoglucomutase (PGMT2), EC 5.4.2.2
   beta D-Glucose 1-phosphate <=> beta-D-glucose 6-phosphate  (cytosol)
   Genes: SCK_RS16460 or SCK_RS07110

12. Phosphoglucomutase (PGMT), EC 5.4.2.2, 5.4.2.5, 5.4.2.8
   D-Glucose 1-phosphate <=> D-Glucose 6-phosphate  (cytosol)

13. Salicin 6 phosphate glucohydrolase (6PHBG2), EC 3.2.1.86
   H2O + Salicin 6-phosphate => 2-(Hydroxymethyl)phenol + beta-D-glucose 6-phosphate  (cytosol)
   Genes: SCK_RS09480 or SCK_RS04895 or SCK_RS10300 or SCK_RS04805 or SCK_RS14150 or SCK_RS10905 or SCK_RS04800

14. Arbutin 6-phosphate glucohydrolase (AB6PGH), EC 3.2.1.86
   Arbutin 6-phosphate + H2O => D-Glucose 6-phosphate + Hydroquinone  (cytosol)
   Genes: SCK_RS04800 or SCK_RS10905 or SCK_RS04805 or SCK_RS14150 or SCK_RS04895 or SCK_RS10300 or SCK_RS09480

15. Arbutin 6-phosphate glucohydrolase (AB6PGH2), EC 3.2.1.86
   Arbutin 6-phosphate + H2O => beta-D-glucose 6-phosphate + Hydroquinone  (cytosol)
   Genes: SCK_RS14150 or SCK_RS04805 or SCK_RS10905 or SCK_RS04800 or SCK_RS09480 or SCK_RS10300 or SCK_RS04895

16. Acetyl Coenzyme A Synthetase (ACS), EC 6.2.1.1
   Acetate + ATP + CoA => Acetyl-CoA + AMP + Diphosphate  (cytosol)

17. pyruvate dehydrogenase (dihydrolipoamide) reversible (PDHbr), EC 2.3.1.12
   S-Acetyldihydrolipoamide + CoA <=> Acetyl-CoA + dihydrolipoamide  (cytosol)
   Genes: SCK_RS10025

18. pyruvate dehydrogenase (dihydrolipoamide dehydrogenase) (PDHc), EC 1.8.1.4
   dihydrolipoamide + NAD+ => H+ + lipoamide + NADH  (cytosol)
   Genes: SCK_RS11160 or SCK_RS10030

19. alcohol dehydrogenase (ethanol) (ALCD2x), EC 1.1.1.1, 1.1.1.71
   Ethanol + NAD+ <=> Acetaldehyde + H+ + NADH  (cytosol)
   Genes: SCK_RS06805 or SCK_RS11930 or SCK_RS11040

20. 6-phospho-beta-glucosidase (BGLA1), EC 3.2.1.86
   6-Phospho-beta-D-glucosyl-(1,4)-D-glucose + H2O => D-Glucose 6-phosphate + D-glucose  (cytosol)
   Genes: SCK_RS10905 or SCK_RS14150 or SCK_RS04805 or SCK_RS04800 or SCK_RS09480 or SCK_RS04895 or SCK_RS10300

21. aldose 1-epimerase (glucose), reversible (GALM1r), EC 5.1.3.3
   beta D-glucose <=> D-glucose  (cytosol)
   Genes: SCK_RS07105 or SCK_RS08395

22. Hexokinase (D-Glucose:ATP) (HEX1), EC 2.7.1.1, 2.7.1.2
   ATP + D-glucose => ADP + D-Glucose 6-phosphate + H+  (cytosol)
   Genes: SCK_RS15035

23. Enolase (ENO), EC 4.2.1.11
   D-Glycerate 2-phosphate <=> H2O + Phosphoenolpyruvate  (cytosol)
   Genes: 1157372.3.1791_3.peg

24. Pyruvate Kinase (PYK), EC 2.7.1.40
   ADP + H+ + Phosphoenolpyruvate => ATP + Pyruvate  (cytosol)
   Genes: 1157372.3.895_36.peg

25. L-Lactate Dehydrogenase (LDH_L), EC 1.1.1.27
   L-lactate + NAD+ <=> H+ + NADH + Pyruvate  (cytosol)
   Genes: SCK_RS04560 or SCK_RS05550

26. Pyruvate,phosphate dikinase. (PPDK), EC 2.7.9.1
   ATP + phosphate + Pyruvate => AMP + H+ + Phosphoenolpyruvate + Diphosphate  (cytosol)
   Genes: SCK_RS07725

27. fructose-1-phosphate kinase (FRUK), EC 2.7.1.56
   ATP + D-Fructose 1-phosphate => ADP + D-Fructose 1,6-bisphosphate + H+  (cytosol)
   Genes: (SCK_RS05805 or SCK_RS11840) and (SCK_RS06015 or SCK_RS05805)

28. ATPD-glucose 6-phosphotransferase (HEXb), EC 2.7.1.1
   ATP + beta D-glucose => ADP + beta-D-glucose 6-phosphate + H+  (cytosol)
   Genes: SCK_RS15035

29. Phosphofructokinase (PFK_2), EC 2.7.1.11
   ATP + D-Tagatose 6-phosphate => ADP + H+ + D-Tagatose 1,6-biphosphate  (cytosol)
   Genes: ((SCK_RS06015 or SCK_RS05805) and (SCK_RS05805 or SCK_RS11840)) or SCK_RS07830

30. Phosphoglycerate Mutase (PGM), EC 5.4.2.1, 5.4.2.11, 5.4.2.12
   D-Glycerate 2-phosphate <=> 3-Phospho-D-glycerate  (cytosol)
   Genes: 1157372.3.206_33.peg

Genes: SCK_RS04895, SCK_RS10300, SCK_RS09480, SCK_RS04800, SCK_RS14150, SCK_RS04805, SCK_RS10905, SCK_RS06805, SCK_RS11930, SCK_RS11040, 1157372.3.1791_3.peg, 1157372.3.1142_5.peg, 1157372.3.1401_9.peg, SCK_RS05805, SCK_RS11840, SCK_RS06015, SCK_RS10330, SCK_RS07105, SCK_RS08395, SCK_RS15035, SCK_RS04560, SCK_RS05550, SCK_RS10025, SCK_RS11160, SCK_RS10030, 1157372.3.894_22.peg, SCK_RS07830, 1157372.3.1387_27.peg, 1157372.3.1793_30.peg, 1157372.3.206_33.peg, SCK_RS16460, SCK_RS07110, SCK_RS07725, 1157372.3.895_36.peg, 1157372.3.1792_45.peg